Peptide metabolism in Homo sapiens (part 1 of 2)
Subsystem of blankName (saracardoso/Metabolic_Models), a genome-scale metabolic model of Homo sapiens. It holds 242 reactions.

reaction | equation | compartment | EC | gene rule | PMID
MAR10981: Metabolism (Formation/Degradation) of AlaArgCys | 2 H2O + Alanyl-Arginyl-Cysteine => alanine + arginine + cysteine | cytosol | - | - | - Closed in the default model.
MAR10987: Metabolism (Formation/Degradation) of ArgAlaAla | arginine + D-alanyl-D-alanine => H2O + Arginyl-Alanyl-Alanine | cytosol | - | - | - Closed in the default model.
MAR10997: Metabolism (Formation/Degradation) of ArgGlyGly | arginine + Glycyl-Glycine => H2O + Arginyl-Glycyl-Glycine | cytosol | - | - | - Closed in the default model.
MAR10982: Metabolism (Formation/Degradation) of AlaArgGly | 2 H2O + Alanyl-Arginyl-Glycine => alanine + arginine + glycine | cytosol | - | - | - Closed in the default model.
MAR10983: Metabolism (Formation/Degradation) of AlaAsnLeu | 2 H2O + Alanyl-Asparaginyl-Leucine => alanine + asparagine + leucine | cytosol | - | - | - Closed in the default model.
MAR10984: Metabolism (Formation/Degradation) of AlaGlyLys | 2 H2O + Alanyl-Glycyl-Lysine => alanine + glycine + lysine | cytosol | - | - | - Closed in the default model.
MAR11069: Metabolism (Formation/Degradation) of HisHisLys | 2 H2O + Histidyl-Histidyl-Lysine <=> 2 histidine + lysine | cytosol | - | - | -
MAR10985: Metabolism (Formation/Degradation) of AlaHisAla | 2 H2O + Alanyl-Histidyl-Alanine => 2 alanine + histidine | cytosol | - | - | - Closed in the default model.
MAR10986: Metabolism (Formation/Degradation) of AlaLysThr | 2 H2O + Alanyl-Lysine-Threonine => alanine + lysine + threonine | cytosol | - | - | - Closed in the default model.
MAR10988: Metabolism (Formation/Degradation) of ArgAlaPhe | 2 H2O + Arginyl-Alanine-Phenylalanine => alanine + arginine + phenylalanine | cytosol | - | - | - Closed in the default model.
MAR10989: Metabolism (Formation/Degradation) of ArgAlaThr | 2 H2O + Arginyl-Alanyl-Threonine => alanine + arginine + threonine | cytosol | - | - | - Closed in the default model.
MAR10990: Metabolism (Formation/Degradation) of ArgArg | H2O + Arginyl-Arginine => 2 arginine | cytosol | - | - | - Closed in the default model.
MAR10991: Metabolism (Formation/Degradation) of ArgArgLys | 2 H2O + Arginyl-Arginyl-Lysine => 2 arginine + lysine | cytosol | - | - | - Closed in the default model.
MAR10992: Metabolism (Formation/Degradation) of ArgArgMet | 2 H2O + Arginyl-Arginyl-Metheonine => 2 arginine + methionine | cytosol | - | - | - Closed in the default model.
MAR10993: Metabolism (Formation/Degradation) of ArgCysGly | 2 H2O + Arginyl-Cystinyl-Glycine => arginine + cysteine + glycine | cytosol | - | - | - Closed in the default model.
MAR10994: Metabolism (Formation/Degradation) of ArgCysSer | 2 H2O + Arginyl-Cystinyl-Serine => arginine + cysteine + serine | cytosol | - | - | - Closed in the default model.
MAR10995: Metabolism (Formation/Degradation) of ArgGluGlu | 2 H2O + Arginyl-Glutamyl-Glutamate => arginine + 2 glutamate | cytosol | - | - | - Closed in the default model.
MAR10996: Metabolism (Formation/Degradation) of ArgGluPro | 2 H2O + Arginyl-Glutamyl-Proline => arginine + glutamate + proline | cytosol | - | - | - Closed in the default model.
MAR10998: Metabolism (Formation/Degradation) of ArgHisThr | 2 H2O + Arginyl-Histidyl-Threonine => arginine + histidine + threonine | cytosol | - | - | - Closed in the default model.
MAR10999: Metabolism (Formation/Degradation) of ArgLeuPhe | 2 H2O + Arginyl-Leucyl-Phenylalanine => arginine + leucine + phenylalanine | cytosol | - | - | - Closed in the default model.
MAR11000: Metabolism (Formation/Degradation) of ArgLysAsp | 2 H2O + Arginyl-Lysyl-Aspartate => arginine + aspartate + lysine | cytosol | - | - | - Closed in the default model.
MAR11001: Metabolism (Formation/Degradation) of ArgPheArg | 2 H2O + Arginyl-Phenylalanine-Arginine => 2 arginine + phenylalanine | cytosol | - | - | - Closed in the default model.
MAR11002: Metabolism (Formation/Degradation) of ArgProMet | 2 H2O + Arginyl-Prolyl-Methionine => arginine + methionine + proline | cytosol | - | - | - Closed in the default model.
MAR11003: Metabolism (Formation/Degradation) of ArgProThr | 2 H2O + Arginyl-Prolyl-Threonine => arginine + proline + threonine | cytosol | - | - | - Closed in the default model.
MAR11004: Metabolism (Formation/Degradation) of ArgSerSer | 2 H2O + Arginyl-Seryl-Serine => arginine + 2 serine | cytosol | - | - | - Closed in the default model.
MAR11005: Metabolism (Formation/Degradation) of ArgtyrVal | 2 H2O + Argtyrval => arginine + tyrosine + valine | cytosol | - | - | - Closed in the default model.
MAR11006: Metabolism (Formation/Degradation) of ArgValCys | 2 H2O + Arginyl-Valyl-Cysteine => arginine + cysteine + valine | cytosol | - | - | - Closed in the default model.
MAR11007: Metabolism (Formation/Degradation) of ArgValTrp | 2 H2O + Arginyl-Valyl-Tryptophan => arginine + tryptophan + valine | cytosol | - | - | - Closed in the default model.
MAR11177: Metabolism (Formation/Degradation) of TrpGlyLeu | tryptophan + Glycylleucine => H2O + Tryptophanyl-Glycyl-Leucine | cytosol | - | - | - Closed in the default model.
MAR11178: Metabolism (Formation/Degradation) of TrpGlyPhe | tryptophan + Glycyl-Phenylalanine => H2O + Tryptophanyl-Glycyl-Phenylalanine | cytosol | - | - | - Closed in the default model.
MAR11188: Metabolism (Formation/Degradation) of TrpProGly | tryptophan + L-Prolinylglycine => H+ + H2O + Tryptophanyl-Prolyl-Glycine | cytosol | - | - | - Closed in the default model.
MAR11008: Metabolism (Formation/Degradation) of AsnAsnArg | 2 H2O + Asparaginyl-Asparaginyl-Arginine => arginine + 2 asparagine | cytosol | - | - | - Closed in the default model.
MAR11009: Metabolism (Formation/Degradation) of AsnCysCys | 2 H2O + Asparaginyl-Cysteinyl-Cysteine => asparagine + 2 cysteine | cytosol | - | - | - Closed in the default model.
MAR11010: Metabolism (Formation/Degradation) of AsnMetPro | 2 H2O + Asparaginyl-Methionyl-Proline => asparagine + methionine + proline | cytosol | - | - | - Closed in the default model.
MAR11011: Metabolism (Formation/Degradation) of AsnPheAsp | 2 H2O + Asparaginyl-Phenylalanyl-Aspartate => asparagine + aspartate + phenylalanine | cytosol | - | - | - Closed in the default model.
MAR11012: Metabolism (Formation/Degradation) of AsnPheCys | 2 H2O + Asparaginyl-Phenylalanyl-Cysteine => asparagine + cysteine + phenylalanine | cytosol | - | - | - Closed in the default model.
MAR11013: Metabolism (Formation/Degradation) of AsntyrGly | 2 H2O + Asparaginyl-Tyrosyl-Glycine => asparagine + glycine + tyrosine | cytosol | - | - | - Closed in the default model.
MAR11014: Metabolism (Formation/Degradation) of AsntyrPhe | 2 H2O + Asparaginyl-Tyrosyl-Phenylalanine => asparagine + phenylalanine + tyrosine | cytosol | - | - | - Closed in the default model.
MAR11015: Metabolism (Formation/Degradation) of AsntyrThr | 2 H2O + Asparaginyl-Tyrosyl-Threonine => asparagine + threonine + tyrosine | cytosol | - | - | - Closed in the default model.
MAR11016: Metabolism (Formation/Degradation) of AspAlaArg | 2 H2O + Asparaginyl-Alanyl-Arginine => alanine + arginine + aspartate | cytosol | - | - | - Closed in the default model.
MAR11017: Metabolism (Formation/Degradation) of AspAsnGlu | 2 H2O + Aspartyl-Asparaginyl-Glutamate => asparagine + aspartate + glutamate | cytosol | - | - | - Closed in the default model.
MAR11018: Metabolism (Formation/Degradation) of AspGlu | H2O + Aspartyl-Glutamate => aspartate + glutamate | cytosol | - | - | - Closed in the default model.
MAR11019: Metabolism (Formation/Degradation) of AspGluPro | 2 H2O + Aspartyl-Glutamyl-Proline => aspartate + glutamate + proline | cytosol | - | - | - Closed in the default model.
MAR11020: Metabolism (Formation/Degradation) of AspGluTrp | 2 H2O + Aspartyl-Glutamyl-Tryptophan => aspartate + glutamate + tryptophan | cytosol | - | - | - Closed in the default model.
MAR11021: Metabolism (Formation/Degradation) of AspHisCys | 2 H2O + Aspartyl-Histidyl-Cysteine => aspartate + cysteine + histidine | cytosol | - | - | - Closed in the default model.
MAR11022: Metabolism (Formation/Degradation) of AspHisPro | 2 H2O + Aspartyl-Histidyl-Proline => aspartate + histidine + proline | cytosol | - | - | - Closed in the default model.
MAR11023: Metabolism (Formation/Degradation) of AspLysGlu | 2 H2O + Aspartyl-Lysyl-Glutamate => aspartate + glutamate + lysine | cytosol | - | - | - Closed in the default model.
MAR11024: Metabolism (Formation/Degradation) of AspLysHis | 2 H2O + Aspartyl-Lysyl-Histidine => aspartate + histidine + lysine | cytosol | - | - | - Closed in the default model.
MAR11025: Metabolism (Formation/Degradation) of AspMetAsp | 2 H2O + Aspartyl-Methionyl-Aspartate => 2 aspartate + methionine | cytosol | - | - | - Closed in the default model.
MAR11026: Metabolism (Formation/Degradation) of AspProLys | 2 H2O + Aspartyl-Prolyl-Lysine => aspartate + lysine + proline | cytosol | - | - | - Closed in the default model.
MAR11027: Metabolism (Formation/Degradation) of AspValAsn | 2 H2O + Aspartyl-Valyl-Asparagine => asparagine + aspartate + valine | cytosol | - | - | - Closed in the default model.
MAR11028: Metabolism (Formation/Degradation) of CysAsnMet | 2 H2O + Cystyl-Asparaginyl-Methionine => asparagine + cysteine + methionine | cytosol | - | - | - Closed in the default model.
MAR11029: Metabolism (Formation/Degradation) of CysAspPhe | 2 H2O + Cystyl-Aspartyl-Phenylalanine => aspartate + cysteine + phenylalanine | cytosol | - | - | - Closed in the default model.
MAR11030: Metabolism (Formation/Degradation) of CysCys | H2O + Cystyl-Cysteine => 2 cysteine | cytosol | - | - | - Closed in the default model.
MAR11031: Metabolism (Formation/Degradation) of CysGlnMet | 2 H2O + Cystyl-Glutaminyl-Methionine => cysteine + glutamine + methionine | cytosol | - | - | - Closed in the default model.
MAR11032: Metabolism (Formation/Degradation) of CysGluHis | 2 H2O + Cystyl-Glutamyl-Histidine => cysteine + glutamate + histidine | cytosol | - | - | - Closed in the default model.
MAR11033: Metabolism (Formation/Degradation) of CysGluTrp | 2 H2O + Cystyl-Glutamyl-Tryptophan => cysteine + glutamate + tryptophan | cytosol | - | - | - Closed in the default model.
MAR11034: Metabolism (Formation/Degradation) of CysLeuThr | 2 H2O + Cystyl-Leucyl-Threonine => cysteine + leucine + threonine | cytosol | - | - | - Closed in the default model.
MAR11035: Metabolism (Formation/Degradation) of CysSerMet | 2 H2O + Cystyl-Seryl-Methionine => cysteine + methionine + serine | cytosol | - | - | - Closed in the default model.
MAR11036: Metabolism (Formation/Degradation) of CystyrAsn | 2 H2O + Cystyl-Tyrosyl-Asparagine => asparagine + cysteine + tyrosine | cytosol | - | - | - Closed in the default model.
MAR11037: Metabolism (Formation/Degradation) of GlnAsnGln | 2 H2O + Glutaminyl-Asparaginyl-Glutamine => asparagine + 2 glutamine | cytosol | - | - | - Closed in the default model.
MAR11038: Metabolism (Formation/Degradation) of GlnHisHis | 2 H2O + Glutaminyl-Histidyl-Histidine => glutamine + 2 histidine | cytosol | - | - | - Closed in the default model.
MAR11039: Metabolism (Formation/Degradation) of GlnHisLys | 2 H2O + Glutaminyl-Histidyl-Lysine => glutamine + histidine + lysine | cytosol | - | - | - Closed in the default model.
MAR11040: Metabolism (Formation/Degradation) of GlnLysLys | 2 H2O + Glutaminyl-Lysyl-Lysine => glutamine + 2 lysine | cytosol | - | - | - Closed in the default model.
MAR11041: Metabolism (Formation/Degradation) of GlnLysTrp | 2 H2O + Glutaminyl-Lysyl-Tryptophan => glutamine + lysine + tryptophan | cytosol | - | - | - Closed in the default model.
MAR11042: Metabolism (Formation/Degradation) of GlnProGlu | 2 H2O + Glutaminyl-Prolyl-Glutamate => glutamate + glutamine + proline | cytosol | - | - | - Closed in the default model.
MAR11043: Metabolism (Formation/Degradation) of GlnTrpGlu | 2 H2O + Glutaminyl-Tryptophanyl-Glutamate => glutamate + glutamine + tryptophan | cytosol | - | - | - Closed in the default model.
MAR11044: Metabolism (Formation/Degradation) of GlntyrLeu | 2 H2O + Glutaminyl-Tyrosyl-Leucine => glutamine + leucine + tyrosine | cytosol | - | - | - Closed in the default model.
MAR11045: Metabolism (Formation/Degradation) of GluArgLeu | 2 H2O + Glutaminyl-Arginyl-Leucine => arginine + glutamate + leucine | cytosol | - | - | - Closed in the default model.
MAR11046: Metabolism (Formation/Degradation) of GluAsnLeu | 2 H2O + Glutaminyl-Asparaginyl-Leucine => asparagine + glutamate + leucine | cytosol | - | - | - Closed in the default model.
MAR11047: Metabolism (Formation/Degradation) of GluGlu | H2O + Glutamyl-Glutamate => 2 glutamate | cytosol | - | - | - Closed in the default model.
MAR11048: Metabolism (Formation/Degradation) of GluIleLys | 2 H2O + Glutamyl-Isoleucyl-Lysine => glutamate + isoleucine + lysine | cytosol | - | - | - Closed in the default model.
MAR11049: Metabolism (Formation/Degradation) of GluLeu | H2O + Glutamyl-Leucine => glutamate + leucine | cytosol | - | - | - Closed in the default model.
MAR11050: Metabolism (Formation/Degradation) of GluMet | H2O + Glutamyl-Methionine => glutamate + methionine | cytosol | - | - | - Closed in the default model.
MAR11051: Metabolism (Formation/Degradation) of GluMetHis | 2 H2O + Glutamyl-Methioninyl-Histidine => glutamate + histidine + methionine | cytosol | - | - | - Closed in the default model.
MAR11052: Metabolism (Formation/Degradation) of GluThr | H2O + Glutamyl-Threonine => glutamate + threonine | cytosol | - | - | - Closed in the default model.
MAR11053: Metabolism (Formation/Degradation) of GluThrLys | 2 H2O + Glutamyl-Threonyl-Lysine => glutamate + lysine + threonine | cytosol | - | - | - Closed in the default model.
MAR11054: Metabolism (Formation/Degradation) of GluTrpAla | 2 H2O + Glutamyl-Tryptophanyl-Alanine => alanine + glutamate + tryptophan | cytosol | - | - | - Closed in the default model.
MAR11055: Metabolism (Formation/Degradation) of GlyHisAsn | 2 H2O + Glycyl-Histidyl-Asparagine => asparagine + glycine + histidine | cytosol | - | - | - Closed in the default model.
MAR11056: Metabolism (Formation/Degradation) of GlyHisLys | 2 H2O + Glycyl-Histidyl-Lysine => glycine + histidine + lysine | cytosol | - | - | - Closed in the default model.
MAR11057: Metabolism (Formation/Degradation) of GlyLysCys | 2 H2O + Glycyl-Lysyl-Cysteine => cysteine + glycine + lysine | cytosol | - | - | - Closed in the default model.
MAR11058: Metabolism (Formation/Degradation) of GlyLysPhe | 2 H2O + Glycyl-Lysyl-Phenylalanine => glycine + lysine + phenylalanine | cytosol | - | - | - Closed in the default model.
MAR11059: Metabolism (Formation/Degradation) of GlytyrLys | 2 H2O + Glycyl-Tyrosyl-Lysine => glycine + lysine + tyrosine | cytosol | - | - | - Closed in the default model.
MAR11060: Metabolism (Formation/Degradation) of GlyValHis | 2 H2O + Glycyl-Valyl-Histidine => glycine + histidine + valine | cytosol | - | - | - Closed in the default model.
MAR11061: Metabolism (Formation/Degradation) of HisArgCys | 2 H2O + Histidyl-Arginyl-Cysteine => arginine + cysteine + histidine | cytosol | - | - | - Closed in the default model.
MAR11062: Metabolism (Formation/Degradation) of HisArgSer | 2 H2O + Histidyl-Arginyl-Serine => arginine + histidine + serine | cytosol | - | - | - Closed in the default model.
MAR11063: Metabolism (Formation/Degradation) of HisAsp | H2O + Histidyl-Aspartate => aspartate + histidine | cytosol | - | - | - Closed in the default model.
MAR11064: Metabolism (Formation/Degradation) of HisCysCys | 2 H2O + Histidyl-Cystyl-Cysteine => 2 cysteine + histidine | cytosol | - | - | - Closed in the default model.
MAR11065: Metabolism (Formation/Degradation) of HisGlnAla | 2 H2O + Histidyl-Glutaminyl-Alanine => alanine + glutamine + histidine | cytosol | - | - | - Closed in the default model.
MAR11066: Metabolism (Formation/Degradation) of HisGlu | H2O + Histidyl-Glutamate => glutamate + histidine | cytosol | - | - | - Closed in the default model.
MAR11067: Metabolism (Formation/Degradation) of HisGluGln | 2 H2O + Histidyl-Glutamyl-Glutamine => glutamate + glutamine + histidine | cytosol | - | - | - Closed in the default model.
MAR11068: Metabolism (Formation/Degradation) of HisGlyLys | 2 H2O + Histidyl-Lysyl-Lysine => glycine + histidine + lysine | cytosol | - | - | - Closed in the default model.
MAR11070: Metabolism (Formation/Degradation) of HisLysAla | 2 H2O + Histidyl-Lysyl-Alanine => alanine + histidine + lysine | cytosol | - | - | - Closed in the default model.
MAR11071: Metabolism (Formation/Degradation) of HisLysGlu | 2 H2O + Histidyl-Lysyl-Glutamate => glutamate + histidine + lysine | cytosol | - | - | - Closed in the default model.
MAR11072: Metabolism (Formation/Degradation) of HisLysIle | 2 H2O + Histidyl-Lysyl-Isoleucine => histidine + isoleucine + lysine | cytosol | - | - | - Closed in the default model.
MAR11073: Metabolism (Formation/Degradation) of HisLysThr | 2 H2O + Histidyl-Lysyl-Threonine => histidine + lysine + threonine | cytosol | - | - | - Closed in the default model.
MAR11074: Metabolism (Formation/Degradation) of HisLysVal | 2 H2O + Histidyl-Lysyl-Valine => histidine + lysine + valine | cytosol | - | - | - Closed in the default model.
MAR11075: Metabolism (Formation/Degradation) of HisMet | H2O + Histidyl-Methionine => histidine + methionine | cytosol | - | - | - Closed in the default model.
MAR11076: Metabolism (Formation/Degradation) of HisMetGln | 2 H2O + Histidyl-Methionyl-Glutamine => glutamine + histidine + methionine | cytosol | - | - | - Closed in the default model.
MAR11077: Metabolism (Formation/Degradation) of HisPheArg | 2 H2O + Histidyl-Phenylalanyl-Arginine => arginine + histidine + phenylalanine | cytosol | - | - | - Closed in the default model.
MAR11078: Metabolism (Formation/Degradation) of HisProLys | 2 H2O + Histidyl-Prolyl-Lysine => histidine + lysine + proline | cytosol | - | - | - Closed in the default model.
MAR11079: Metabolism (Formation/Degradation) of HisTrpHis | 2 H2O + Histidyl-Tryptophanyl-Histidine => 2 histidine + tryptophan | cytosol | - | - | - Closed in the default model.
MAR11080: Metabolism (Formation/Degradation) of IleArgIle | 2 H2O + Isoleucyl-Arginyl-Isoleucine => arginine + 2 isoleucine | cytosol | - | - | - Closed in the default model.
MAR11081: Metabolism (Formation/Degradation) of IleAsnHis | 2 H2O + Isoleucyl-Asparaginyl-Histidine => asparagine + histidine + isoleucine | cytosol | - | - | - Closed in the default model.
MAR11082: Metabolism (Formation/Degradation) of IleAsp | H2O + Isolecyl-Aspartate => aspartate + isoleucine | cytosol | - | - | - Closed in the default model.
MAR11083: Metabolism (Formation/Degradation) of IleGlnGlu | 2 H2O + Isolecyl-Glutaminyl-Glutamate => glutamate + glutamine + isoleucine | cytosol | - | - | - Closed in the default model.
MAR11084: Metabolism (Formation/Degradation) of IleGlyArg | 2 H2O + Isolecyl-Glycyl-Arginine => arginine + glycine + isoleucine | cytosol | - | - | - Closed in the default model.
MAR11085: Metabolism (Formation/Degradation) of IleProLys | 2 H2O + Isolecyl-Prolyl-Lysine => isoleucine + lysine + proline | cytosol | - | - | - Closed in the default model.
MAR11086: Metabolism (Formation/Degradation) of IleSerArg | 2 H2O + Isolecyl-Seryl-Arginine => arginine + isoleucine + serine | cytosol | - | - | - Closed in the default model.
MAR11087: Metabolism (Formation/Degradation) of IleTrptyr | 2 H2O + Isolecyl-Tryptophanyl-Tyrosine => isoleucine + tryptophan + tyrosine | cytosol | - | - | - Closed in the default model.
MAR11088: Metabolism (Formation/Degradation) of LeuAlaArg | 2 H2O + Leucyl-Alanyl-Arginine => alanine + arginine + leucine | cytosol | - | - | - Closed in the default model.
MAR11089: Metabolism (Formation/Degradation) of LeuAsnAsp | 2 H2O + Leucyl-Asparaginyl-Aspartate => asparagine + aspartate + leucine | cytosol | - | - | - Closed in the default model.
MAR11090: Metabolism (Formation/Degradation) of LeuAspLys | 2 H2O + Leucyl-Aspartyl-Lysine => aspartate + leucine + lysine | cytosol | - | - | - Closed in the default model.
MAR11091: Metabolism (Formation/Degradation) of LeuLeuTrp | 2 H2O + Leucyl-Leucyl-Tryptophan => 2 leucine + tryptophan | cytosol | - | - | - Closed in the default model.
MAR11092: Metabolism (Formation/Degradation) of LeuPro | H2O + Leucyl-Proline => leucine + proline | cytosol | - | - | - Closed in the default model.
MAR11093: Metabolism (Formation/Degradation) of LeuProArg | 2 H2O + Leucyl-Prolyl-Arginine => arginine + leucine + proline | cytosol | - | - | - Closed in the default model.
MAR11094: Metabolism (Formation/Degradation) of LeuSerTrp | 2 H2O + Leucyl-Seryl-Tryptophan => leucine + serine + tryptophan | cytosol | - | - | - Closed in the default model.
MAR11095: Metabolism (Formation/Degradation) of LeuTrp | H2O + Leucyl-Tryptophan => leucine + tryptophan | cytosol | - | - | - Closed in the default model.
MAR11096: Metabolism (Formation/Degradation) of LeuTrpArg | 2 H2O + Leucyl-Tryptophanyl-Arginine => arginine + leucine + tryptophan | cytosol | - | - | - Closed in the default model.
MAR11097: Metabolism (Formation/Degradation) of Leutyrtyr | 2 H2O + Leucyl-Tyrosyl-Tyrosine => leucine + 2 tyrosine | cytosol | - | - | - Closed in the default model.
MAR11098: Metabolism (Formation/Degradation) of LeuVal | H2O + Leucyl-Valine => leucine + valine | cytosol | - | - | - Closed in the default model.
MAR11099: Metabolism (Formation/Degradation) of LysArgLeu | H+ + 2 H2O + Lysyl-Arginyl-Leucine => arginine + leucine + lysine | cytosol | - | - | - Closed in the default model.